Biotin metabolism in an organism or community that the file does not name
Subsystem of KG1 (YunliEricHsieh/IMIC), a genome-scale metabolic model of an organism or community that the file does not name. It holds 3 reactions and 2 genes.
The model file names no subsystems; reactions are grouped by the subsystem or pathway that their identifiers have in BiGG, VMH, KEGG or MetaCyc, so a group may be only a fragment of its pathway.

1. Biotin:CoA ligase (AMP-forming), EC 6.3.4.15, 6.3.4.9, 6.3.4.10, 6.3.4.11, 6.2.1.11
   ATP + BIOT => PPi + Biotinyl-5-AMP  (cytosol)
   Genes: gene-HLX43_14195
   Rhea 31118; KEGG R01074; MetaNetX MNXR138107, MNXR96208

2. Biotinyl-5'-AMP:apo-[carboxylase] ligase (AMP-forming), EC 6.3.4.11, 6.3.4.15, 6.3.4.9, 6.3.4.10
   Biotinyl-5-AMP + Apo-[carboxylase] <=> AMP + H+ + Holo-[carboxylase]  (cytosol)
   Genes: gene-HLX43_14195
   KEGG R05145; MetaNetX MNXR109352, MNXR142232

3. S-Adenosyl-L-methionine:8-amino-7-oxononanoate aminotransferase, EC 2.6.1.62
   S-Adenosyl-L-methionine + 8-Amino-7-oxononanoate <=> 7-8-Diaminononanoate + S-Adenosyl-4-methylthio-2-oxobutanoate  (cytosol)
   Genes: gene-HLX43_03475
   Rhea 16864; KEGG R03231; MetaNetX MNXR95806